Path2Models BMID000000141183: Riboflavin metabolism
Organism: Francisella sp. (strain TX077308)
11 reactions and 12 genes.
The model assigns no subsystems; reactions are grouped by the KEGG pathway of their KEGG reaction, so a group may be only a fragment of its pathway. Arrows are two-way because the pipeline did not curate directions.

1. ATP:FMN adenylyltransferase, EC 2.7.7.2
   H(+) + ATP + flavin mononucleotide <=> diphosphate(3-) + FAD  (intracellular)
   Genes: F7308_0457 or MetaCyc_GHZ6_461_MONOMER

2. GTP 7,8-8,9-dihydrolase (diphosphate-forming), EC 3.5.4.25
   3 H2O + GTP <=> 2 H(+) + diphosphate(3-) + formate + 2,5-diamino-4-hydroxy-6-(5-phosphonatoribosylamino)pyrimidine(3-)  (intracellular)
   Genes: F7308_0102 or MetaCyc_GHZ6_102_MONOMER

3. 2,5-Diamino-6-hydroxy-4-(5-phosphoribosylamino)-pyrimidine 2-aminohydrolase, EC 3.5.4.26
   H(+) + H2O + 2,5-diamino-4-hydroxy-6-(5-phosphonatoribosylamino)pyrimidine(3-) <=> NH4(+) + 5-amino-6-(5-phospho-D-ribosylamino)uracil  (intracellular)
   Genes: F7308_0104 or MetaCyc_GHZ6_104_MONOMER

4. 5-amino-6-(5-phosphoribitylamino)uracil:NADP+ 1'-oxidoreductase, EC 1.1.1.193
   H(+) + 5-amino-6-(5-phospho-D-ribosylamino)uracil + NADPH <=> 5-amino-6-(5-phospho-D-ribitylamino)uracil + NADP(+)  (intracellular)
   Genes: F7308_0104 or MetaCyc_GHZ6_104_MONOMER

5. R07280, EC 3.1.3.-
   5-amino-6-(D-ribitylamino)uracil + phosphate <=> 5-amino-6-(5-phospho-D-ribitylamino)uracil + H2O  (intracellular)

6. D-ribulose 5-phosphate formate-lyase (L-3,4-dihydroxybutan-2-one 4-phosphate-forming), EC 4.1.99.12
   H(+) + 1-deoxy-L-glycero-tetrulose 4-phosphate + formate <=> D-ribulose 5-phosphate(2-)  (intracellular)
   Genes: F7308_0102 or MetaCyc_GHZ6_102_MONOMER

7. riboflavin-5-phosphate phosphohydrolase (acid optimum), EC 3.1.3.-, 3.1.3.2
   H2O + flavin mononucleotide <=> riboflavin + phosphate  (intracellular)
   Genes: F7308_0954 or F7308_1087

8. ATP:riboflavin 5'-phosphotransferase, EC 2.7.1.26
   H(+) + flavin mononucleotide + ADP <=> riboflavin + ATP  (intracellular)
   Genes: F7308_0457 or MetaCyc_GHZ6_461_MONOMER

9. 6,7-Dimethyl-8-(1-D-ribityl)lumazine:6,7-dimethyl-8-(1-D-ribityl)lumazine 2,3-butanediyltransferase, EC 2.5.1.9
   H(+) + riboflavin + 5-amino-6-(D-ribitylamino)uracil <=> H(+) + 2 6,7-dimethyl-8-(1-D-ribityl)lumazine  (intracellular)
   Genes: F7308_0103 or MetaCyc_GHZ6_101_MONOMER or MetaCyc_GHZ6_103_MONOMER

10. 5-amino-6-(D-ribitylamino)uracil butanedionetransferase, EC 2.5.1.78, 2.5.1.9
   H(+) + 6,7-dimethyl-8-(1-D-ribityl)lumazine + 2 H2O + phosphate <=> H(+) + 1-deoxy-L-glycero-tetrulose 4-phosphate + 5-amino-6-(D-ribitylamino)uracil  (intracellular)
   Genes: F7308_0101 or MetaCyc_GHZ6_101_MONOMER

11. CTP:riboflavin 5'-phosphotransferase, EC 2.7.1.161
   H(+) + CDP + flavin mononucleotide <=> riboflavin + CTP(3-)  (intracellular)
   Genes: F7308_0457

Genes: F7308_0102, MetaCyc_GHZ6_102_MONOMER, F7308_0457, MetaCyc_GHZ6_461_MONOMER, F7308_0954, F7308_1087, F7308_0104, MetaCyc_GHZ6_104_MONOMER, F7308_0101, MetaCyc_GHZ6_101_MONOMER, F7308_0103, MetaCyc_GHZ6_103_MONOMER